model_Cauris2020 (icakin/Candidas): Glycerolipid metabolism
Organism: an organism or community that the file does not name
18 reactions and 48 genes.

- C00577_D-Glyceraldehyde + C00003_NAD+ + C00001 => C00004_NADH + C00080_H+ + C00258_D-Glycerate in the cytoplasmic. D-Glyceraldehyde + NAD+ + H2O => D-Glycerate + NADH + H+ (EC 1.2.1.3), encoded by XP_025340335.1 or XP_025343288.1 or XP_025343693.1. KEGG R01752.
- C00116_Glycerol + C00006_NADP+ <=> C00184_Glycerone + C00005_NADPH + C00080_H+ in the cytoplasmic. NADP+ + Glycerol <=> NADPH + H+ + Glycerone (EC 1.1.1.156), encoded by XP_025340417.1 or XP_025340439.1 or XP_025341008.1 or XP_025341358.1. KEGG R01039.
- C00184_Glycerone + C00002_ATP => C00008_ADP + C00111_Glycerone phosphate in the cytoplasmic. ATP + Glycerone => ADP + Glycerone phosphate (EC 2.7.1.29), encoded by XP_025344224.1. KEGG R01011.
- C00116_Glycerol + C00006_NADP+ <=> C00005_NADPH + C00184_Glycerone + C00080_H+ in the mitochondria. NADP+ + Glycerol <=> NADPH + H+ + Glycerone (EC 1.1.1.156), encoded by XP_025340417.1 or XP_025340439.1 or XP_025341008.1 or XP_025341358.1. KEGG R01039.
- C00184_Glycerone + C00002_ATP => C00008_ADP + C00111_Glycerone phosphate in the mitochondria. ATP + Glycerone => ADP + Glycerone phosphate (EC 2.7.1.29), encoded by XP_025344224.1. KEGG R01011.
- C00002_ATP + C00116_Glycerol => C00008_ADP + C00093_sn-Glycerol 3-phosphate in the mitochondria. ATP + Glycerol => ADP + sn-Glycerol 3-phosphate (EC 2.7.1.30), encoded by XP_025341769.1. KEGG R00847.
- C00075_UTP + C00103_D-Glucose 1-phosphate <=> C00029_UDP-glucose + C00013_Diphosphate in the cytoplasmic. UTP + D-Glucose 1-phosphate <=> Diphosphate + UDP-glucose (EC 2.7.7.64, 2.7.7.9), encoded by XP_025343707.1. KEGG R00289.
- C00040_Acyl-CoA + C00681_1-Acyl-sn-glycerol 3-phosphate => C00010_CoA + C00416_Phosphatidate in the mitochondria. 1-Acyl-sn-glycerol 3-phosphate + Acyl-CoA => Phosphatidate + CoA (EC 2.3.1.51), encoded by XP_025342466.1 or XP_025342937.1 or XP_025342985.1 or XP_025344008.1. KEGG R02241.
- C01885_1-Acylglycerol + C00001 <=> C00116_Glycerol + C00162_Fatty acid in the cytoplasmic. 1-Acylglycerol + H2O <=> Glycerol + Fatty acid (EC 3.1.1.23), encoded by XP_025339641.1 or XP_025340436.1 or XP_025341324.1 or XP_025341506.1 or XP_025342842.1 or XP_025342913.1 or XP_025343593.1 or XP_025344529.1. KEGG R01351.
- C00116_Glycerol + C00002_ATP => C00008_ADP + C00093_sn-Glycerol 3-phosphate in the cytoplasmic. ATP + Glycerol => ADP + sn-Glycerol 3-phosphate (EC 2.7.1.30), encoded by XP_025341769.1. KEGG R00847.
- C00040_Acyl-CoA + C00093_sn-Glycerol 3-phosphate <=> C00010_CoA + C00681_1-Acyl-sn-glycerol 3-phosphate in the cytoplasmic. sn-Glycerol 3-phosphate + Acyl-CoA <=> 1-Acyl-sn-glycerol 3-phosphate + CoA (EC 2.3.1.15), encoded by XP_025341357.1 or XP_025343071.1 or XP_025343346.1 or XP_025343885.1. KEGG R00851.
- C00010_CoA + C00422_Triacylglycerol <=> C00040_Acyl-CoA + C00641_1,2-Diacyl-sn-glycerol in the cytoplasmic. Triacylglycerol + CoA <=> 1,2-Diacyl-sn-glycerol + Acyl-CoA (EC 2.3.1.20), encoded by XP_025339641.1 or XP_025341509.1 or XP_025341523.1 or XP_025342531.1 or XP_025342789.1 or XP_025344008.1 or XP_025344518.1. KEGG R02251.
- C00040_Acyl-CoA + C00681_1-Acyl-sn-glycerol 3-phosphate => C00010_CoA + C00416_Phosphatidate in the cytoplasmic. 1-Acyl-sn-glycerol 3-phosphate + Acyl-CoA => Phosphatidate + CoA (EC 2.3.1.51), encoded by XP_025342466.1 or XP_025342937.1 or XP_025342985.1 or XP_025344008.1. KEGG R02241.
- C00416_Phosphatidate + C00001 => C00009_Orthophosphate + C00641_1,2-Diacyl-sn-glycerol in the cytoplasmic. Phosphatidate + H2O => 1,2-Diacyl-sn-glycerol + Orthophosphate (EC 3.1.3.81, 3.1.3.4), encoded by XP_025341539.1 or XP_025342582.1 or XP_025342725.1 or XP_025344313.1. KEGG R02239.
- C00641_1,2-Diacyl-sn-glycerol + C00001 <=> C01885_1-Acylglycerol + C00162_Fatty acid in the cytoplasmic. 1,2-Diacyl-sn-glycerol + H2O <=> 1-Acylglycerol + Fatty acid (EC 3.1.1.3), encoded by XP_025341509.1 or XP_025342692.1 or XP_025342985.1 or XP_025344138.1. KEGG R02687.
- C00422_Triacylglycerol + C00001 <=> C00162_Fatty acid + C00641_1,2-Diacyl-sn-glycerol in the cytoplasmic. Triacylglycerol + H2O <=> 1,2-Diacyl-sn-glycerol + Fatty acid (EC 3.1.1.3), encoded by XP_025341509.1 or XP_025342692.1 or XP_025342985.1 or XP_025344138.1. KEGG R02250.
- C00865_Phospholipid + C00641_1,2-Diacyl-sn-glycerol <=> C06254_Lysophospholipid + C00422_Triacylglycerol in the cytoplasmic. Phospholipid + 1,2-Diacyl-sn-glycerol <=> Lysophospholipid + Triacylglycerol (EC 2.3.1.158), encoded by XP_025340238.1. KEGG R05333.
- C00681_1-Acyl-sn-glycerol 3-phosphate + C00001 => C01885_1-Acylglycerol + C00009_Orthophosphate in the cytoplasmic. 1-Acyl-sn-glycerol 3-phosphate + H2O => 1-Acylglycerol + Orthophosphate (EC 3.1.3.106, 3.1.3.2), encoded by XP_025340854.1 or XP_025341834.1 or XP_025342652.1 or XP_025342994.1 or XP_025343016.1 or XP_025343521.1 or XP_025343649.1 or XP_025343755.1 or XP_025344333.1 or XP_025344334.1. KEGG R11527.